One subsystem of AGORA2 Streptococcus mutans TCI 228, a genome-scale metabolic model of Streptococcus mutans TCI 228, version 2.01: 6 reactions and 10 genes.

reaction | equation | compartment | EC | gene rule | PMID
D-Glyceraldehyde 3-phosphate phosphatase | L-arginine + Glyceraldehyde 3-phosphate <-> proton + L-N2-(2-Carboxyethyl)arginine + hydrogenphosphate | cytosol | - | KAG_RS0106660 or murA [WP_002262937.1] or WP_002262980.1 or KAG_RS0106875 | -
Carboxylic Acid Dissociation | Carbon dioxide + Water <-> proton + Bicarbonate | cytosol | 4.2.1.1 | (KAG_RS0101360 or WP_002266629.1 or KAG_RS0106965) or WP_002262519.1 | -
alcohol:NAD+ oxidoreductase | 2-Hydroxymethylnaphthalene + Nicotinamide adenine dinucleotide <-> 2-Naphthaldehyde + proton + Nicotinamide adenine dinucleotide - reduced | cytosol | - | KAG_RS0108120 or KAG_RS0100645 | -
alcohol:NAD+ oxidoreductase | 1-Hydroxymethylnaphthalene + Nicotinamide adenine dinucleotide <-> 1-Naphthaldehyde + proton + Nicotinamide adenine dinucleotide - reduced | cytosol | - | KAG_RS0100645 or KAG_RS0108120 | -
primary_alcohol:NAD+ oxidoreductase | Primary alcohol + Nicotinamide adenine dinucleotide <-> Aldehyde + proton + Nicotinamide adenine dinucleotide - reduced | cytosol | - | KAG_RS0100645 or KAG_RS0108120 | -
Secondary_alcohol:NAD+ oxidoreductase | Secondary alcohol + Nicotinamide adenine dinucleotide <-> proton + Ketone + Nicotinamide adenine dinucleotide - reduced | cytosol | - | KAG_RS0108120 or KAG_RS0100645 | -

Genes: KAG_RS0106660, murA, WP_002262980.1, KAG_RS0106875, KAG_RS0101360, WP_002266629.1, KAG_RS0106965, WP_002262519.1, KAG_RS0108120, KAG_RS0100645

Subsystem: Miscellaneous